A KEGG organism pathway
Organism: Salmonella enterica subsp. enterica serovar Typhimurium DT2 (Prokaryotes > Bacteria > Enterobacteria > Salmonella)
Derived from the reference map by orthology, which does not show that the pathway is active here.

## Genes
- ppiA (STMDT2_33591): peptidyl-prolyl cis-trans isomerase [K03767; EC 5.2.1.8]

Name of this pathway: Viral life cycle - HIV-1 - Salmonella enterica subsp. enterica serovar Typhimurium DT2
KEGG pathway senr03250
Class: Genetic Information Processing > Information processing in viruses
